One subsystem of filtered-Reactions.tbl (DriesClose/Validation-PaRMMoSaHN), a genome-scale metabolic model of an organism or community that the file does not name: 3 reactions and 2 genes.

1. L-serine ammonia-lyase, EC 4.3.1.19, 4.2.1.16
   L-Serine => Pyruvate + NH3  (cytosol)
   Genes: KDHFCO_09000 and KDHFCO_09005

2. L-Serine hydro-lyase (deaminating), EC 4.3.1.17, 4.2.1.13
   L-Serine <=> H2O + Dehydroalanine  (cytosol)
   Genes: KDHFCO_09000 and KDHFCO_09005

3. 2-Aminoacrylate aminohydrolase, EC 4.3.1.17, 4.2.1.13
   H2O + Dehydroalanine => Pyruvate + NH3  (cytosol)
   Genes: KDHFCO_09000 and KDHFCO_09005

Subsystem: L-serine degradation